LPL_RA9 (Devlin-Moyer/macaw): L-arginine biosynthesis II (acetyl cycle)
Organism: Lactiplantibacillus plantarum WCFS1
5 reactions and 10 genes.

- 2 ATP + L-glutamine + hydrogencarbonate + H2O → 2 ADP + carbamoyl phosphate + L-glutamate + 2 H+ + phosphate in the system. carbamoyl phosphate synthase;carbamoyl-phosphate synthetase;glutamine-dependent carbamoyl-phosphate synthase;carbamoyl-phosphate synthase (glutamine-hydrolysing);carbamoyl phosphate synthetase (EC 6.3.5.5), encoded by lp_0526 or lp_0527 or lp_1783 or lp_1784 or lp_2700 or lp_2701.
- carbamoyl phosphate + L-ornithine ⇌ L-citrulline + H+ + phosphate in the system. ornithine carbamoyltransferase;ornithine carbamoyltransferase, catabolic;L-ornithine carbamoyltransferase (EC 2.1.3.3), encoded by lp_0532.
- ATP + L-aspartate + L-citrulline → AMP + L-arginino-succinate + diphosphate + H+ in the system. argininosuccinate synthase;arginosuccinate synthetase (EC 6.3.4.5), encoded by lp_0775.
- L-arginino-succinate ⇌ L-arginine + fumarate in the system. argininosuccinate lyase;argininosuccinase (EC 4.3.2.1), encoded by lp_0776.
- N-acetyl-L-glutamate 5-semialdehyde + NADP+ + phosphate ⇌ N-acetylglutamyl-phosphate + NADPH + H+ in the system. N-acetylglutamylphosphate reductase;N-acetyl-gamma-glutamyl-phosphate reductase (EC 1.2.1.38), encoded by lp_0528.

Genes: lp_0526, lp_0527, lp_1783, lp_1784, lp_2700, lp_2701, lp_0776, lp_0528, lp_0532, lp_0775